Pathway: Carbon metabolism - Sphingobium amiense
KEGG pathway sami01200
Organism: Sphingobium amiense (Prokaryotes > Bacteria > Alphaproteobacteria > Sphingobium)
The steps and any description are KEGG's general ones. This genome's genes are matched to them by orthology.
Class: Pathway map

Carbon metabolism is the most basic aspect of life. This map presents an overall view of central carbon metabolism, where the number of carbons is shown for each compound denoted by a circle, excluding a cofactor (CoA, CoM, THF, or THMPT) that is replaced by an asterisk. The map contains carbon utilization pathways of glycolysis (map00010), pentose phosphate pathway (map00030), and citrate cycle (map00020), and six known carbon fixation pathways (map00710 and map00720) as well as some pathways of methane metabolism (map00680). The six carbon fixation pathways are: (1) reductive pentose phosphate cycle (Calvin cycle) in plants and cyanobacteria that perform oxygenic photosynthesis, (2) reductive citrate cycle in photosynthetic green sulfur bacteria and some chemolithoautotrophs, (3) 3-hydroxypropionate bi-cycle in photosynthetic green nonsulfur bacteria, two variants of 4-hydroxybutyrate pathways in Crenarchaeota called (4) hydroxypropionate-hydroxybutyrate cycle and (5) dicarboxylate-hydroxybutyrate cycle, and (6) reductive acetyl-CoA pathway in methanogenic bacteria.

## Glycolysis (Embden-Meyerhof pathway), glucose => pyruvate (module M00001, complete in this genome)
1) alpha-D-Glucose => alpha-D-Glucose 6-phosphate. ATP + alpha-D-Glucose <=> ADP + alpha-D-Glucose 6-phosphate (R01786, EC 2.7.1.2). Catalysed by glucokinase: SAMIE_1006230, SAMIE_1007740.
2) alpha-D-Glucose 6-phosphate <=> D-Fructose 6-phosphate (R13199, EC 5.3.1.9). Catalysed by glucose-6-phosphate isomerase: SAMIE_1007850.
3) D-Fructose 6-phosphate => D-Fructose 1,6-bisphosphate. ATP + D-Fructose 6-phosphate <=> ADP + D-Fructose 1,6-bisphosphate (R00756, EC 2.7.1.11). Catalysed by 6-phosphofructokinase 2: SAMIE_1011210.
4) D-Fructose 1,6-bisphosphate <=> Glycerone phosphate + D-Glyceraldehyde 3-phosphate (R01068, EC 4.1.2.13). Catalysed by fructose-bisphosphate aldolase, class I: SAMIE_1008580.
5) Glycerone phosphate <=> D-Glyceraldehyde 3-phosphate. D-Glyceraldehyde 3-phosphate <=> Glycerone phosphate (R01015, EC 5.3.1.1). Catalysed by triosephosphate isomerase (TIM): SAMIE_1005440.
6) D-Glyceraldehyde 3-phosphate <=> 3-Phospho-D-glyceroyl phosphate. D-Glyceraldehyde 3-phosphate + Orthophosphate + NAD+ <=> 3-Phospho-D-glyceroyl phosphate + NADH + H+ (R01061, EC 1.2.1.12). Catalysed by glyceraldehyde 3-phosphate dehydrogenase (phosphorylating): SAMIE_1008560.
7) 3-Phospho-D-glyceroyl phosphate <=> 3-Phospho-D-glycerate. ATP + 3-Phospho-D-glycerate <=> ADP + 3-Phospho-D-glyceroyl phosphate (R01512, EC 2.7.2.3). Catalysed by phosphoglycerate kinase: SAMIE_1008570.
8) 3-Phospho-D-glycerate <=> 2-Phospho-D-glycerate. 2-Phospho-D-glycerate <=> 3-Phospho-D-glycerate (R01518, EC 5.4.2.11). Catalysed by 2,3-bisphosphoglycerate-dependent phosphoglycerate mutase: SAMIE_1005670; 2,3-bisphosphoglycerate-dependent phosphoglycerate mutase: SAMIE_1000590, SAMIE_2000290, SAMIE_5000280, SAMIE_6000160.
9) 2-Phospho-D-glycerate <=> Phosphoenolpyruvate. 2-Phospho-D-glycerate <=> Phosphoenolpyruvate + H2O (R00658, EC 4.2.1.11). Catalysed by enolase 1/2/3: SAMIE_1014830.
10) Phosphoenolpyruvate => Pyruvate. ATP + Pyruvate <=> ADP + Phosphoenolpyruvate (R00200, EC 2.7.1.40). Catalysed by pyruvate kinase: SAMIE_1020920.

## Citrate cycle (TCA cycle, Krebs cycle) (module M00009, complete in this genome)
1) Acetyl-CoA + Oxaloacetate <=> Citrate. Citrate + CoA <=> Acetyl-CoA + H2O + Oxaloacetate (R00351, EC 2.3.3.1). Catalysed by citrate synthase: SAMIE_1013360, SAMIE_1033830.
2) Citrate => Isocitrate. Citrate <=> cis-Aconitate + H2O (R01325, EC 4.2.1.3). Catalysed by aconitate hydratase A / 2-methylisocitrate dehydratase: SAMIE_1003690. Then: Isocitrate <=> cis-Aconitate + H2O (R01900, EC 4.2.1.3). Catalysed by aconitate hydratase A / 2-methylisocitrate dehydratase: SAMIE_1003690. Alternatively: Citrate <=> Isocitrate (R01324, EC 4.2.1.3). Catalysed by aconitate hydratase A / 2-methylisocitrate dehydratase: SAMIE_1003690.
3) Isocitrate => 2-Oxoglutarate. Isocitrate + NADP+ <=> Oxalosuccinate + NADPH + H+ (R01899, EC 1.1.1.42). Catalysed by isocitrate dehydrogenase: SAMIE_1009480. Then: Oxalosuccinate <=> 2-Oxoglutarate + CO2 (R00268, EC 1.1.1.42). Catalysed by isocitrate dehydrogenase: SAMIE_1009480. Alternatively: Isocitrate + NADP+ <=> 2-Oxoglutarate + CO2 + NADPH + H+ (R00267, EC 1.1.1.42). Catalysed by isocitrate dehydrogenase: SAMIE_1009480.
4) 2-Oxoglutarate + Enzyme N6-(lipoyl)lysine => [Dihydrolipoyllysine-residue succinyltransferase] S-succinyldihydrolipoyllysine. 2-Oxoglutarate + Thiamin diphosphate <=> 3-Carboxy-1-hydroxypropyl-ThPP + CO2 (R00621, EC 1.2.4.2). Catalysed by 2-oxoglutarate dehydrogenase E1 component: SAMIE_1003600. Then: 3-Carboxy-1-hydroxypropyl-ThPP + Enzyme N6-(lipoyl)lysine <=> [Dihydrolipoyllysine-residue succinyltransferase] S-succinyldihydrolipoyllysine + Thiamin diphosphate (R03316, EC 1.2.4.2). Catalysed by 2-oxoglutarate dehydrogenase E1 component: SAMIE_1003600. Alternatively: 2-Oxoglutarate + Enzyme N6-(lipoyl)lysine <=> [Dihydrolipoyllysine-residue succinyltransferase] S-succinyldihydrolipoyllysine + CO2 (R01700, EC 1.2.4.2). Catalysed by 2-oxoglutarate dehydrogenase E1 component: SAMIE_1003600.
5) [Dihydrolipoyllysine-residue succinyltransferase] S-succinyldihydrolipoyllysine => Succinyl-CoA + Enzyme N6-(dihydrolipoyl)lysine. Succinyl-CoA + Enzyme N6-(dihydrolipoyl)lysine <=> CoA + [Dihydrolipoyllysine-residue succinyltransferase] S-succinyldihydrolipoyllysine (R02570, EC 2.3.1.61). Catalysed by 2-oxoglutarate dehydrogenase E2 component (dihydrolipoamide succinyltransferase): SAMIE_1003610.
6) Enzyme N6-(dihydrolipoyl)lysine => Enzyme N6-(lipoyl)lysine. Enzyme N6-(dihydrolipoyl)lysine + NAD+ <=> Enzyme N6-(lipoyl)lysine + NADH + H+ (R07618, EC 1.8.1.4). Catalysed by dihydrolipoyl dehydrogenase: SAMIE_1003620, SAMIE_1005070, SAMIE_1007900.
7) Succinyl-CoA <=> Succinate. ATP + Succinate + CoA <=> ADP + Orthophosphate + Succinyl-CoA (R00405, EC 6.2.1.5). Catalysed by succinyl-CoA synthetase alpha subunit: SAMIE_1003590; succinyl-CoA synthetase beta subunit: SAMIE_1016450.
8) Succinate <=> Fumarate. Quinone + Succinate <=> Hydroquinone + Fumarate (R02164, EC 1.3.5.1). Catalysed by succinate dehydrogenase flavoprotein subunit: SAMIE_1020820; succinate dehydrogenase iron-sulfur subunit: SAMIE_1003540; succinate dehydrogenase cytochrome b subunit: SAMIE_1020840; succinate dehydrogenase membrane anchor subunit: SAMIE_1020830.
9) Fumarate <=> (S)-Malate. (S)-Malate <=> Fumarate + H2O (R01082, EC 4.2.1.2). Catalysed by fumarate hydratase, class I: SAMIE_1027540; fumarate hydratase, class II: SAMIE_1024760.
10) (S)-Malate <=> Oxaloacetate. (S)-Malate + NAD+ <=> Oxaloacetate + NADH + H+ (R00342, EC 1.1.1.37). Catalysed by malate dehydrogenase: SAMIE_1003580.

## Glyoxylate cycle (module M00012, complete in this genome)
1) Acetyl-CoA + Oxaloacetate <=> Citrate. Reaction R00351 (SAMIE_1013360, SAMIE_1033830), as in step 1 of module M00009.
2) Citrate => cis-Aconitate. Reaction R01325 (SAMIE_1003690), as in step 2 of module M00009.
3) cis-Aconitate => Isocitrate. Reaction R01900 (SAMIE_1003690), as in step 2 of module M00009.
4) Isocitrate => Glyoxylate. Isocitrate <=> Succinate + Glyoxylate (R00479, EC 4.1.3.1). Catalysed by isocitrate/methylisocitrate lyase: SAMIE_1021110.
5) Acetyl-CoA + Glyoxylate => (S)-Malate. (S)-Malate + CoA <=> Acetyl-CoA + H2O + Glyoxylate (R00472, EC 2.3.3.9). Catalysed by malate synthase: SAMIE_1013740. Alternatively: L-Malyl-CoA <=> Acetyl-CoA + Glyoxylate (R00473). No gene is listed for this reaction. Then: L-Malyl-CoA + H2O <=> (S)-Malate + CoA (R10612, EC 3.1.2.30). Catalysed by (3S)-malyl-CoA thioesterase: SAMIE_1022050.
6) (S)-Malate <=> Oxaloacetate. Reaction R00342 (SAMIE_1003580), as in step 10 of module M00009.

## Pentose phosphate pathway, non-oxidative phase, fructose-6P => ribose-5P (module M00007, complete in this genome)
1) D-Fructose 6-phosphate + D-Glyceraldehyde 3-phosphate <=> D-Erythrose 4-phosphate + D-Xylulose 5-phosphate (R01067, EC 2.2.1.1). Catalysed by transketolase: SAMIE_1008550.
2) D-Erythrose 4-phosphate + D-Fructose 6-phosphate <=> Sedoheptulose 7-phosphate + D-Glyceraldehyde 3-phosphate. Sedoheptulose 7-phosphate + D-Glyceraldehyde 3-phosphate <=> D-Erythrose 4-phosphate + D-Fructose 6-phosphate (R08575, EC 2.2.1.2). Catalysed by transaldolase: SAMIE_1018240.
3) Sedoheptulose 7-phosphate + D-Glyceraldehyde 3-phosphate <=> D-Ribose 5-phosphate + D-Xylulose 5-phosphate (R01641, EC 2.2.1.1). Catalysed by transketolase: SAMIE_1008550.
4) D-Xylulose 5-phosphate <=> D-Ribulose 5-phosphate. D-Ribulose 5-phosphate <=> D-Xylulose 5-phosphate (R01529, EC 5.1.3.1). Catalysed by ribulose-phosphate 3-epimerase: SAMIE_1027970.
5) D-Ribulose 5-phosphate <=> D-Ribose 5-phosphate. D-Ribose 5-phosphate <=> D-Ribulose 5-phosphate (R01056, EC 5.3.1.6). Catalysed by ribose 5-phosphate isomerase B: SAMIE_1012410.

## Entner-Doudoroff pathway, glucose-6P => glyceraldehyde-3P + pyruvate (module M00008, complete in this genome)
1) beta-D-Glucose 6-phosphate => D-Glucono-1,5-lactone 6-phosphate. beta-D-Glucose 6-phosphate + NADP+ <=> D-Glucono-1,5-lactone 6-phosphate + NADPH + H+ (R02736, EC 1.1.1.363, 1.1.1.49). Catalysed by glucose-6-phosphate 1-dehydrogenase: SAMIE_1006250.
2) D-Glucono-1,5-lactone 6-phosphate => 6-Phospho-D-gluconate. D-Glucono-1,5-lactone 6-phosphate + H2O <=> 6-Phospho-D-gluconate (R02035, EC 3.1.1.31). Catalysed by 6-phosphogluconolactonase: SAMIE_1006290.
3) 6-Phospho-D-gluconate => 2-Dehydro-3-deoxy-6-phospho-D-gluconate. 6-Phospho-D-gluconate <=> 2-Dehydro-3-deoxy-6-phospho-D-gluconate + H2O (R02036, EC 4.2.1.12). Catalysed by phosphogluconate dehydratase: SAMIE_1006240.
4) 2-Dehydro-3-deoxy-6-phospho-D-gluconate <=> D-Glyceraldehyde 3-phosphate + Pyruvate (R05605, EC 4.1.2.14). Catalysed by 2-dehydro-3-deoxyphosphogluconate aldolase / (4S)-4-hydroxy-2-oxoglutarate aldolase: SAMIE_1006220.

## Glycine cleavage system (module M00621, complete in this genome)
1) Glycine + Lipoylprotein <=> [Protein]-S8-aminomethyldihydrolipoyllysine + CO2 (R03425, EC 1.4.4.2). Catalysed by glycine cleavage system P protein (glycine dehydrogenase) subunit 1: SAMIE_1019860; glycine cleavage system P protein (glycine dehydrogenase) subunit 2: SAMIE_1019850.
2) [Protein]-S8-aminomethyldihydrolipoyllysine + Tetrahydrofolate <=> Dihydrolipoylprotein + 5,10-Methylenetetrahydrofolate + Ammonia (R04125, EC 2.1.2.10). Catalysed by glycine cleavage system T protein (aminomethyltransferase): SAMIE_1019880.
3) Dihydrolipoylprotein => Lipoylprotein. Dihydrolipoylprotein + NAD+ <=> Lipoylprotein + NADH + H+ (R03815, EC 1.8.1.4). Catalysed by dihydrolipoyl dehydrogenase: SAMIE_1003620, SAMIE_1005070, SAMIE_1007900.
4) From the substrate of step 2: Glycine + Tetrahydrofolate => Ammonia + 5,10-Methylenetetrahydrofolate. Glycine + Tetrahydrofolate + NAD+ <=> 5,10-Methylenetetrahydrofolate + Ammonia + CO2 + NADH + H+ (R01221, EC 1.4.1.27). Catalysed by glycine cleavage system P protein (glycine dehydrogenase) subunit 1: SAMIE_1019860; glycine cleavage system P protein (glycine dehydrogenase) subunit 2: SAMIE_1019850; dihydrolipoyl dehydrogenase: SAMIE_1003620, SAMIE_1005070, SAMIE_1007900; glycine cleavage system T protein (aminomethyltransferase): SAMIE_1019880; glycine cleavage system H protein: SAMIE_1019870.

## Serine biosynthesis, glycerate-3P => serine (module M00020, complete in this genome)
1) 3-Phospho-D-glycerate => 3-Phosphonooxypyruvate. 3-Phospho-D-glycerate + NAD+ <=> 3-Phosphonooxypyruvate + NADH + H+ (R01513, EC 1.1.1.95). Catalysed by D-3-phosphoglycerate dehydrogenase / 2-oxoglutarate reductase: SAMIE_1035680.
2) 3-Phosphonooxypyruvate => O-Phospho-L-serine. O-Phospho-L-serine + 2-Oxoglutarate <=> 3-Phosphonooxypyruvate + L-Glutamate (R04173, EC 2.6.1.52). Catalysed by phosphoserine aminotransferase: SAMIE_1035670.
3) O-Phospho-L-serine => L-Serine. O-Phospho-L-serine + H2O <=> L-Serine + Orthophosphate (R00582, EC 3.1.3.3). Catalysed by phosphoserine phosphatase: SAMIE_1014620.

## Propanoyl-CoA metabolism, propanoyl-CoA => succinyl-CoA (module M00741, complete in this genome)
1) Propanoyl-CoA => (S)-Methylmalonyl-CoA. ATP + Propanoyl-CoA + HCO3- <=> ADP + Orthophosphate + (S)-Methylmalonyl-CoA (R01859, EC 6.4.1.3). Catalysed by propionyl-CoA carboxylase alpha subunit: SAMIE_1012670; propionyl-CoA carboxylase beta subunit: SAMIE_1012630.
2) (S)-Methylmalonyl-CoA => (R)-Methylmalonyl-CoA. (R)-Methylmalonyl-CoA <=> (S)-Methylmalonyl-CoA (R02765, EC 5.1.99.1). Catalysed by methylmalonyl-CoA/ethylmalonyl-CoA epimerase: SAMIE_1012640.
3) (R)-Methylmalonyl-CoA <=> Succinyl-CoA (R00833, EC 5.4.99.2). Catalysed by methylmalonyl-CoA mutase: SAMIE_1012650.

## Cysteine biosynthesis, serine => cysteine (module M00021, complete in this genome)
1) L-Serine => O-Acetyl-L-serine. L-Serine + Acetyl-CoA <=> O-Acetyl-L-serine + CoA (R00586, EC 2.3.1.30). Catalysed by serine O-acetyltransferase: SAMIE_1005900, SAMIE_1020350.
2) O-Acetyl-L-serine + Hydrogen sulfide => L-Cysteine. O-Acetyl-L-serine + Hydrogen sulfide <=> L-Cysteine + Acetate (R00897, EC 2.5.1.47). Catalysed by cysteine synthase: SAMIE_1020080, SAMIE_1020580.

## Phosphate acetyltransferase-acetate kinase pathway, acetyl-CoA => acetate (module M00579, complete in this genome)
1) Acetyl-CoA <=> Acetyl phosphate. Acetyl-CoA + Orthophosphate <=> CoA + Acetyl phosphate (R00230, EC 2.3.1.8). Catalysed by phosphate acetyltransferase: SAMIE_1001380, SAMIE_1011750, SAMIE_3001050.
2) Acetyl phosphate <=> Acetate. ATP + Acetate <=> ADP + Acetyl phosphate (R00315, EC 2.7.2.1). Catalysed by acetate kinase: SAMIE_1001370, SAMIE_1011740, SAMIE_3001040.

## CAM (Crassulacean acid metabolism), light (module M00169, complete in this genome)
1) (S)-Malate <=> Pyruvate + CO2. (S)-Malate + NADP+ <=> Pyruvate + CO2 + NADPH + H+ (R00216, EC 1.1.1.40). Catalysed by malate dehydrogenase (oxaloacetate-decarboxylating)(NADP+): SAMIE_1013760, SAMIE_1028630.
2) Pyruvate => Phosphoenolpyruvate. ATP + Pyruvate + Orthophosphate <=> AMP + Phosphoenolpyruvate + Diphosphate (R00206, EC 2.7.9.1). Catalysed by pyruvate, orthophosphate dikinase: SAMIE_1006670.

## Reductive pentose phosphate cycle (Calvin cycle) (module M00165, partly present)
1) CO2 + D-Ribulose 1,5-bisphosphate => 3-Phospho-D-glycerate. Reaction R00024. No gene is listed for this step.
2) 3-Phospho-D-glycerate <=> 3-Phospho-D-glyceroyl phosphate. Reaction R01512 (SAMIE_1008570), as in step 7 of module M00001.
3) 3-Phospho-D-glyceroyl phosphate <=> D-Glyceraldehyde 3-phosphate. Reaction R01061 (SAMIE_1008560), as in step 6 of module M00001.
4) D-Glyceraldehyde 3-phosphate <=> Glycerone phosphate. Reaction R01015 (SAMIE_1005440), as in step 5 of module M00001.
5) D-Glyceraldehyde 3-phosphate + Glycerone phosphate <=> D-Fructose 1,6-bisphosphate. Reaction R01068 (SAMIE_1008580), as in step 4 of module M00001.
6) D-Fructose 1,6-bisphosphate => D-Fructose 6-phosphate. D-Fructose 1,6-bisphosphate + H2O <=> D-Fructose 6-phosphate + Orthophosphate (R00762, EC 3.1.3.11). Catalysed by fructose-1,6-bisphosphatase I: SAMIE_1009400; fructose-1,6-bisphosphatase II / sedoheptulose-1,7-bisphosphatase: SAMIE_1025690.
7) D-Fructose 6-phosphate + D-Glyceraldehyde 3-phosphate <=> D-Erythrose 4-phosphate + D-Xylulose 5-phosphate. Reaction R01067 (SAMIE_1008550), as in step 1 of module M00007.
8) D-Erythrose 4-phosphate + Glycerone phosphate => Sedoheptulose 1,7-bisphosphate. Sedoheptulose 1,7-bisphosphate <=> Glycerone phosphate + D-Erythrose 4-phosphate (R01829, EC 4.1.2.13). Catalysed by fructose-bisphosphate aldolase, class I: SAMIE_1008580.
9) From the product of step 7: D-Erythrose 4-phosphate + D-Fructose 6-phosphate <=> Sedoheptulose 7-phosphate + D-Glyceraldehyde 3-phosphate. Reaction R08575 (SAMIE_1018240), as in step 2 of module M00007.
10) From the product of step 8: Sedoheptulose 1,7-bisphosphate => Sedoheptulose 7-phosphate. Sedoheptulose 1,7-bisphosphate + H2O <=> Sedoheptulose 7-phosphate + Orthophosphate (R01845, EC 3.1.3.11, 3.1.3.37). Catalysed by fructose-1,6-bisphosphatase II / sedoheptulose-1,7-bisphosphatase: SAMIE_1025690.
11) Sedoheptulose 7-phosphate + D-Glyceraldehyde 3-phosphate <=> D-Ribose 5-phosphate + D-Xylulose 5-phosphate. Reaction R01641 (SAMIE_1008550), as in step 3 of module M00007.
12) D-Ribose 5-phosphate <=> D-Ribulose 5-phosphate. Reaction R01056 (SAMIE_1012410), as in step 5 of module M00007.
13) From the product of step 11: D-Xylulose 5-phosphate <=> D-Ribulose 5-phosphate. Reaction R01529 (SAMIE_1027970), as in step 4 of module M00007.
14) D-Ribulose 5-phosphate => D-Ribulose 1,5-bisphosphate. Reaction R01523. No gene is listed for this step.

## Reductive citrate cycle (Arnon-Buchanan cycle) (module M00173, partly present)
1) Acetyl-CoA <=> Pyruvate. Reaction R01196 or R10866. No gene is listed for this step.
2) Pyruvate => Phosphoenolpyruvate. ATP + Pyruvate + H2O <=> AMP + Phosphoenolpyruvate + Orthophosphate (R00199, EC 2.7.9.2). Catalysed by pyruvate, water dikinase: SAMIE_1011020. Alternatively: Reaction R00206 (SAMIE_1006670), as in step 2 of module M00169.
3) Phosphoenolpyruvate => Oxaloacetate. Orthophosphate + Oxaloacetate <=> H2O + Phosphoenolpyruvate + CO2 (R00345, EC 4.1.1.31). Catalysed by phosphoenolpyruvate carboxylase: SAMIE_1026210.
4) Oxaloacetate <=> (S)-Malate. Reaction R00342 (SAMIE_1003580), as in step 10 of module M00009.
5) (S)-Malate <=> Fumarate. Reaction R01082 (SAMIE_1027540, SAMIE_1024760), as in step 9 of module M00009.
6) Fumarate <=> Succinate. Reaction R02164 (SAMIE_1020820, SAMIE_1003540, SAMIE_1020840, SAMIE_1020830), as in step 8 of module M00009.
7) Succinate <=> Succinyl-CoA. Reaction R00405 (SAMIE_1003590, SAMIE_1016450), as in step 7 of module M00009.
8) Succinyl-CoA <=> 2-Oxoglutarate. Reaction R01197. No gene is listed for this step.
9) 2-Oxoglutarate <=> Isocitrate. Reaction R00267 (SAMIE_1009480), as in step 3 of module M00009.
10) Isocitrate => cis-Aconitate. Reaction R01900 (SAMIE_1003690), as in step 2 of module M00009.
11) cis-Aconitate => Citrate. Reaction R01325 (SAMIE_1003690), as in step 2 of module M00009.
12) Citrate => (3S)-Citryl-CoA. Reaction R01322. No gene is listed for this step.
13) (3S)-Citryl-CoA => Oxaloacetate + Acetyl-CoA. Reaction R00354. No gene is listed for this step.

## Ethylmalonyl pathway (module M00373, partly present)
1) Acetyl-CoA <=> Acetoacetyl-CoA. 2 Acetyl-CoA <=> CoA + Acetoacetyl-CoA (R00238, EC 2.3.1.16, 2.3.1.9). Catalysed by acetyl-CoA C-acetyltransferase: SAMIE_1001410, SAMIE_1005140, SAMIE_1006330, SAMIE_1011330, SAMIE_1012700, SAMIE_1015900, SAMIE_1026860, SAMIE_1029670, SAMIE_1029860.
2) Acetoacetyl-CoA <=> (R)-3-Hydroxybutanoyl-CoA. (R)-3-Hydroxybutanoyl-CoA + NADP+ <=> Acetoacetyl-CoA + NADPH + H+ (R01977, EC 1.1.1.36). Catalysed by acetoacetyl-CoA reductase: SAMIE_1001420, SAMIE_1001440, SAMIE_1020460.
3) (R)-3-Hydroxybutanoyl-CoA <=> Crotonoyl-CoA. Reaction R03027. No gene is listed for this step.
4) Crotonoyl-CoA => (2S)-Ethylmalonyl-CoA. Reaction R09291. No gene is listed for this step.
5) (2S)-Ethylmalonyl-CoA <=> (2R)-Ethylmalonyl-CoA (R09979, EC 5.1.99.1). Catalysed by methylmalonyl-CoA/ethylmalonyl-CoA epimerase: SAMIE_1012640.
6) (2R)-Ethylmalonyl-CoA => (2S)-Methylsuccinyl-CoA. Reaction R09292. No gene is listed for this step.
7) (2S)-Methylsuccinyl-CoA => 2-Methylfumaryl-CoA. Reaction R09293. No gene is listed for this step.
8) 2-Methylfumaryl-CoA <=> L-erythro-3-Methylmalyl-CoA. Reaction R05076. No gene is listed for this step.
9) L-erythro-3-Methylmalyl-CoA <=> Propanoyl-CoA + Glyoxylate. Reaction R00934. No gene is listed for this step.
10) Glyoxylate <=> L-Malyl-CoA. Reaction R00473. No gene is listed for this step.
11) L-Malyl-CoA => (S)-Malate. Reaction R10612 (SAMIE_1022050), as in step 5 of module M00012.
12) From the product of step 9: Propanoyl-CoA => (S)-Methylmalonyl-CoA. Reaction R01859 (SAMIE_1012670, SAMIE_1012630), as in step 1 of module M00741.
13) (S)-Methylmalonyl-CoA => (R)-Methylmalonyl-CoA. Reaction R02765 (SAMIE_1012640), as in step 2 of module M00741.
14) (R)-Methylmalonyl-CoA => Succinyl-CoA. Reaction R00833 (SAMIE_1012650), as in step 3 of module M00741.

## Further reactions
* Acetyl-CoA => Malonyl-CoA. ATP + Acetyl-CoA + HCO3- <=> ADP + Orthophosphate + Malonyl-CoA (R00742, EC 6.4.1.2). Catalysed by acetyl-CoA carboxylase, biotin carboxylase subunit: SAMIE_1000270; acetyl-CoA carboxylase carboxyl transferase subunit alpha: SAMIE_1009670; acetyl-CoA carboxylase carboxyl transferase subunit beta: SAMIE_1008200; acetyl-CoA carboxylase biotin carboxyl carrier protein: SAMIE_1000280.
* 3-Hydroxypropionyl-CoA => Propenoyl-CoA. 3-Hydroxypropionyl-CoA <=> Propenoyl-CoA + H2O (R03045, EC 4.2.1.17). Catalysed by 3-hydroxyacyl-CoA dehydrogenase / enoyl-CoA hydratase / 3-hydroxybutyryl-CoA epimerase: SAMIE_1006320.
* Crotonoyl-CoA <=> (S)-3-Hydroxybutanoyl-CoA. (S)-3-Hydroxybutanoyl-CoA <=> Crotonoyl-CoA + H2O (R03026, EC 4.2.1.17). Catalysed by 3-hydroxyacyl-CoA dehydrogenase / enoyl-CoA hydratase / 3-hydroxybutyryl-CoA epimerase: SAMIE_1006320.
* (S)-3-Hydroxybutanoyl-CoA <=> Acetoacetyl-CoA. (S)-3-Hydroxybutanoyl-CoA + NAD+ <=> Acetoacetyl-CoA + NADH + H+ (R01975, EC 1.1.1.35). Catalysed by 3-hydroxyacyl-CoA dehydrogenase / enoyl-CoA hydratase / 3-hydroxybutyryl-CoA epimerase: SAMIE_1006320; 3-hydroxyacyl-CoA dehydrogenase: SAMIE_1015920.
* Hydrogen peroxide => Oxygen. 2 Hydrogen peroxide <=> Oxygen + 2 H2O (R00009, EC 1.11.1.6). Catalysed by catalase: SAMIE_1004780, SAMIE_1005260, SAMIE_2001380.
* Glycine => L-Serine. 5,10-Methylenetetrahydrofolate + Glycine + H2O <=> Tetrahydrofolate + L-Serine (R00945, EC 2.1.2.1). Catalysed by glycine hydroxymethyltransferase: SAMIE_1012400, SAMIE_1035170.
* D-Glycerate => 3-Phospho-D-glycerate. ATP + D-Glycerate <=> ADP + 3-Phospho-D-glycerate (R01514, EC 2.7.1.31). Catalysed by D-glycerate 3-kinase: SAMIE_1021780.
* beta-D-Glucose 6-phosphate => D-Glucono-1,5-lactone 6-phosphate. beta-D-Glucose 6-phosphate + NAD+ <=> D-Glucono-1,5-lactone 6-phosphate + NADH + H+ (R10907, EC 1.1.1.363). Catalysed by glucose-6-phosphate 1-dehydrogenase: SAMIE_1006250.
* Acetate => Acetyl-CoA. ATP + Acetate + CoA <=> AMP + Diphosphate + Acetyl-CoA (R00235, EC 6.2.1.1). Catalysed by acetyl-CoA synthetase: SAMIE_1026420.
* 10-Formyltetrahydrofolate => 5,10-Methenyltetrahydrofolate. 5,10-Methenyltetrahydrofolate + H2O <=> 10-Formyltetrahydrofolate + H+ (R01655, EC 3.5.4.9). Catalysed by methylenetetrahydrofolate dehydrogenase (NADP+) / methenyltetrahydrofolate cyclohydrolase: SAMIE_1021730.
* 5,10-Methenyltetrahydrofolate => 5,10-Methylenetetrahydrofolate. 5,10-Methylenetetrahydrofolate + NADP+ <=> 5,10-Methenyltetrahydrofolate + NADPH (R01220, EC 1.5.1.5). Catalysed by methylenetetrahydrofolate dehydrogenase (NADP+) / methenyltetrahydrofolate cyclohydrolase: SAMIE_1021730.
* 5,10-Methylenetetrahydrofolate => 5-Methyltetrahydrofolate. 5-Methyltetrahydrofolate + NAD+ <=> 5,10-Methylenetetrahydrofolate + NADH + H+ (R07168, EC 1.5.1.54). Catalysed by methylenetetrahydrofolate reductase (NADH): SAMIE_1005630, SAMIE_1021240.
* Propanoyl-CoA => Propenoyl-CoA. Electron-transferring flavoprotein + Propanoyl-CoA <=> Reduced electron-transferring flavoprotein + Propenoyl-CoA (R04432, EC 1.3.8.1). Catalysed by butyryl-CoA dehydrogenase: SAMIE_1033840, SAMIE_2000960.
* 3-Oxopropanoate => Acetyl-CoA. 3-Oxopropanoate + CoA + NAD+ <=> Acetyl-CoA + CO2 + NADH + H+ (R00705, EC 1.2.1.18, 1.2.1.27). Catalysed by malonate-semialdehyde dehydrogenase (acetylating) / methylmalonate-semialdehyde dehydrogenase: SAMIE_1029910.
* 3-Oxopropanoate => Acetyl-CoA. 3-Oxopropanoate + CoA + NADP+ <=> Acetyl-CoA + CO2 + NADPH + H+ (R00706, EC 1.2.1.18). Catalysed by malonate-semialdehyde dehydrogenase (acetylating) / methylmalonate-semialdehyde dehydrogenase: SAMIE_1029910.
* Oxaloacetate => Phosphoenolpyruvate. ATP + Oxaloacetate <=> ADP + Phosphoenolpyruvate + CO2 (R00341, EC 4.1.1.49). Catalysed by phosphoenolpyruvate carboxykinase (ATP): SAMIE_1011360, SAMIE_1022170, SAMIE_2000530.
* D-Ribose 5-phosphate <=> 5-Phospho-alpha-D-ribose 1-diphosphate. ATP + D-Ribose 5-phosphate <=> AMP + 5-Phospho-alpha-D-ribose 1-diphosphate (R01049, EC 2.7.6.1). Catalysed by ribose-phosphate pyrophosphokinase: SAMIE_1011160, SAMIE_1028200, SAMIE_3000930.
* (Z)-But-2-ene-1,2,3-tricarboxylate <=> (2S,3R)-3-Hydroxybutane-1,2,3-tricarboxylate. (2S,3R)-3-Hydroxybutane-1,2,3-tricarboxylate <=> (Z)-But-2-ene-1,2,3-tricarboxylate + H2O (R04425, EC 4.2.1.99). Catalysed by aconitate hydratase A / 2-methylisocitrate dehydratase: SAMIE_1003690.
* Pyruvate => Acetyl-CoA. Pyruvate + CoA + NAD+ <=> Acetyl-CoA + CO2 + NADH + H+ (R00209, EC 1.2.1.104). Catalysed by pyruvate dehydrogenase E1 component subunit alpha: SAMIE_1014810; pyruvate dehydrogenase E1 component subunit beta: SAMIE_1014800; dihydrolipoyl dehydrogenase: SAMIE_1003620, SAMIE_1005070, SAMIE_1007900; pyruvate dehydrogenase E2 component (dihydrolipoyllysine-residue acetyltransferase): SAMIE_1007880, SAMIE_1032610.
* Succinate semialdehyde <=> 4-Hydroxybutanoic acid. 4-Hydroxybutanoic acid + NAD+ <=> Succinate semialdehyde + NADH + H+ (R01644, EC 1.1.1.61). Catalysed by 4-hydroxybutyrate dehydrogenase: SAMIE_1033770.
* Butanoyl-CoA => Crotonoyl-CoA. Butanoyl-CoA + FAD <=> FADH2 + Crotonoyl-CoA (R01175, EC 1.3.8.1). Catalysed by butyryl-CoA dehydrogenase: SAMIE_1033840, SAMIE_2000960.
* (S)-3-Hydroxybutanoyl-CoA <=> Acetoacetyl-CoA. (S)-3-Hydroxybutanoyl-CoA + NADP+ <=> Acetoacetyl-CoA + NADPH + H+ (R01976, EC 1.1.1.157). Catalysed by 3-hydroxybutyryl-CoA dehydrogenase: SAMIE_1028310.
* 2-Oxoglutarate => Succinyl-CoA. 2-Oxoglutarate + CoA + NAD+ <=> Succinyl-CoA + CO2 + NADH + H+ (R08549, EC 1.2.1.105). Catalysed by 2-oxoglutarate dehydrogenase E1 component: SAMIE_1003600; dihydrolipoyl dehydrogenase: SAMIE_1003620, SAMIE_1005070, SAMIE_1007900; 2-oxoglutarate dehydrogenase E2 component (dihydrolipoamide succinyltransferase): SAMIE_1003610.
* alpha-D-Glucose 6-phosphate <=> beta-D-Fructose 6-phosphate (R02740, EC 5.3.1.9). Catalysed by glucose-6-phosphate isomerase: SAMIE_1007850.
* L-Serine => Ammonia + Pyruvate. L-Serine <=> Pyruvate + Ammonia (R00220, EC 4.3.1.17, 4.3.1.19). Catalysed by L-serine dehydratase: SAMIE_1016620; threonine dehydratase: SAMIE_1010000, SAMIE_1010200.
* Formate => CO2. Formate + NAD+ <=> H+ + CO2 + NADH (R00519, EC 1.17.1.9). Catalysed by formate dehydrogenase major subunit: SAMIE_1000370; formate dehydrogenase iron-sulfur subunit: SAMIE_1000360; formate dehydrogenase subunit gamma: SAMIE_1000350.
* D-Gluconic acid => 6-Phospho-D-gluconate. ATP + D-Gluconic acid <=> ADP + 6-Phospho-D-gluconate (R01737, EC 2.7.1.12). Catalysed by gluconokinase: SAMIE_1030540.
* Formaldehyde => Formate. S-Formylglutathione + H2O <=> Formate + Glutathione (R00527, EC 3.1.2.12). Catalysed by S-formylglutathione hydrolase: SAMIE_1000390.
* Formaldehyde => Formate. S-(Hydroxymethyl)glutathione + NAD+ <=> S-Formylglutathione + NADH + H+ (R06983, EC 1.1.1.284). Catalysed by S-(hydroxymethyl)glutathione dehydrogenase / alcohol dehydrogenase: SAMIE_1000380, SAMIE_2000240.
* Links beta-D-Glucose and D-Glucono-1,5-lactone. beta-D-Glucose + NAD+ <=> D-Glucono-1,5-lactone + NADH + H+ (R01520, EC 1.1.1.47). Catalysed by glucose 1-dehydrogenase: SAMIE_1026930.
* D-Glucono-1,5-lactone => D-Gluconic acid. D-Glucono-1,5-lactone + H2O <=> D-Gluconic acid (R01519, EC 3.1.1.17). Catalysed by gluconolactonase: SAMIE_1002070.
* Links beta-D-Glucose and D-Glucono-1,5-lactone. beta-D-Glucose + NADP+ <=> D-Glucono-1,5-lactone + NADPH + H+ (R01521, EC 1.1.1.47). Catalysed by glucose 1-dehydrogenase: SAMIE_1026930.

## Modules complete in this genome
* Serine biosynthesis, glycerate-3P => serine (M00020)
* Cysteine biosynthesis, serine => cysteine (M00021)
* Citrate cycle, first carbon oxidation, oxaloacetate => 2-oxoglutarate (M00010)
* Citrate cycle, second carbon oxidation, 2-oxoglutarate => oxaloacetate (M00011)
* Glyoxylate cycle (M00012)
* Glycolysis, core module involving three-carbon compounds (M00002)
* PRPP biosynthesis, ribose-5P => PRPP (M00005)
* Glycolysis (Embden-Meyerhof pathway), glucose => pyruvate (M00001)
* Pentose phosphate pathway, non-oxidative phase, fructose-6P => ribose-5P (M00007)
* Entner-Doudoroff pathway, glucose-6P => glyceraldehyde-3P + pyruvate (M00008)
* Citrate cycle (TCA cycle, Krebs cycle) (M00009)
* Propanoyl-CoA metabolism, propanoyl-CoA => succinyl-CoA (M00741)
* Glycine cleavage system (M00621)
* Phosphate acetyltransferase-acetate kinase pathway, acetyl-CoA => acetate (M00579)
* CAM (Crassulacean acid metabolism), dark (M00168)
* Pyruvate oxidation, pyruvate => acetyl-CoA (M00307)
* CAM (Crassulacean acid metabolism), light (M00169)
